Generated by homology with MetaCyc database (JunGeng/Microbiota-D3): gluconeogenesis I
Organism: Phocaeicola plebeius DSM 17135
9 reactions and 10 genes.

1. fructose-bisphosphate aldolase;fructose-1,6-bisphosphate aldolase;D-fructose-1,6-bisphosphate D-glyceraldehyde-3-phosphate-lyase (glycerone-phosphate-forming);fructose bisphosphate aldolase;D-fructose 1,6-bisphosphate aldolase, EC 4.1.2.13
   beta-D-fructose 1,6-bisphosphate <-> glycerone phosphate + D-glyceraldehyde 3-phosphate  (system)
   Genes: BACPLE_RS14935 [WP_004295283.1]
   Rhea 14732; KEGG R01068

2. triose phosphate isomerase;D-glyceraldehyde-3-phosphate aldose-ketose-isomerase;triosephosphate isomerase;triose-phosphate isomerase, EC 5.3.1.1
   D-glyceraldehyde 3-phosphate <-> glycerone phosphate  (system)
   Genes: tpiA [WP_007564579.1]
   Rhea 18588; KEGG R01015

3. glyceraldehyde-3-phosphate dehydrogenase;NAD-dependent glyceraldehyde-3-phosphate dehydrogenase;NAD+-dependent glyceraldehyde-3-phosphate dehydrogenase;glyceraldehyde 3-phosphate dehydrogenase, EC 1.2.1.12
   D-glyceraldehyde 3-phosphate + NAD+ + phosphate <-> 3-phospho-D-glyceroyl-phosphate + NADH + H+  (system)
   Genes: gap [WP_007562676.1]
   Rhea 10303; KEGG R01061

4. phosphoglycerate kinase;3-phosphoglycerate kinase, EC 2.7.2.3
   ATP + 3-phospho-D-glycerate <-> ADP + 3-phospho-D-glyceroyl-phosphate  (system)
   Genes: BACPLE_RS13895 [WP_007563052.1]
   Rhea 14804; KEGG R01512

5. 2,3-bisphosphoglycerate-independent phosphoglycerate mutase;2,3-bisphosphoglycerate-dependent phosphoglycerate mutase;cofactor-independent phosphoglycerate mutase, EC 5.4.2.12
   2-phospho-D-glycerate <-> 3-phospho-D-glycerate  (system)
   Genes: BACPLE_RS13225 [WP_007562819.1] or gpmI [WP_007564312.1]
   Rhea 15904; KEGG R01518

6. enolase;phosphoglycerate enolase;phosphopyruvate hydratase, EC 4.2.1.11
   2-phospho-D-glycerate <-> phosphoenolpyruvate + H2O  (system)
   Genes: eno [WP_007559646.1]
   Rhea 10167; KEGG R00658

7. phosphohexose isomerase;phosphoglucose isomerase;glucose-6-phosphate isomerase;Glucose-6-phosphate isomerase;glucose 6-phosphate isomerase, EC 5.3.1.9
   D-glucose-6-phosphate <-> beta-D-fructofuranose 6-phosphate  (system)
   Genes: BACPLE_RS09330 [WP_007561189.1]
   Rhea 11819; KEGG R00771

8. phosphoenolpyruvate carboxykinase (ATP), EC 4.1.1.49
   ATP + oxaloacetate -> ADP + CO2 + phosphoenolpyruvate  (system)
   Genes: pckA [WP_007560632.1]
   Rhea 18618; KEGG R00341

9. malate dehydrogenase (oxaloacetate-decarboxylating) (NADP+), EC 1.1.1.40
   (S)-malate + NADP+ -> CO2 + NADPH + pyruvate  (system)
   Genes: BACPLE_RS09245 [WP_007561161.1]
   Rhea 18254; KEGG R00216

Genes: gap, BACPLE_RS14935, BACPLE_RS13225, gpmI, eno, tpiA, BACPLE_RS13895, BACPLE_RS09330, pckA, BACPLE_RS09245